65058.66 (emmamglass/PATHGENN): Fatty acid biosynthesis
Organism: Corynebacterium ulcerans
35 reactions and 9 genes.
The model file names no subsystems; reactions are grouped by the subsystem or pathway that their identifiers have in BiGG, VMH, KEGG or MetaCyc, so a group may be only a fragment of its pathway.
The model names genes by KEGG entries, such as lfr:LC40_0226. These are probably homologs, not this organism's own genes.

- H2CO3 + ATP + Acetyl-CoA → ADP + Phosphate + H+ + Malonyl-CoA in the cytosol. ACCOACr (EC 6.4.1.2), encoded by lfr:LC40_0226 or cun:Cul210932_0552.
- H+ + Malonyl-CoA + ACP ⇌ CoA + Malonyl-acyl-carrierprotein- in the cytosol. FabD (EC 2.3.1.39, 2.3.1.85, 2.3.1.86), encoded by cun:Cul210932_1825.
- Myristoyl-ACP + Malonyl-acyl-carrierprotein- ⇌ CO2 + 3-oxohexadecanoyl-acp + ACP in the cytosol. 3-oxoacyl-[acyl-carrier-protein] synthase (EC 2.3.1.179, 2.3.1.180, 2.3.1.41), encoded by cun:Cul210932_1825.
- R-3-hydroxypalmitoyl-acyl-carrierprotein- + NADP + 2 H+ ⇌ 3-oxohexadecanoyl-acp + NADPH in the cytosol. (3R)-3-Hydroxypalmitoyl-[acyl-carrier-protein]:NADP+ oxidoreductase (EC 1.1.1.100, 2.3.1.85, 2.3.1.86), encoded by magx:XM1_0973 or dwd:DSCW_59070 or pchi:PC41400_26420 or cun:Cul210932_1825.
- Acetyl-ACP + Malonyl-acyl-carrierprotein- ⇌ CO2 + Acetoacetyl-ACP + ACP in the cytosol. Acetoacetyl-[Acyl-Carrier Protein] Synthase (EC 2.3.1.179, 2.3.1.180, 2.3.1.41), encoded by cun:Cul210932_1825.
- (R)-3-Hydroxybutanoyl-[acyl-carrier protein] + NADP ⇌ Acetoacetyl-ACP + NADPH in the cytosol. (3R)-3-Hydroxybutanoyl-[acyl-carrier protein]:NADP+ oxidoreductase (EC 1.1.1.100, 2.3.1.85, 2.3.1.86), encoded by magx:XM1_0973 or dwd:DSCW_59070 or pchi:PC41400_26420 or cun:Cul210932_1825.
- hexadecanoyl-acp + H+ + Malonyl-acyl-carrierprotein- ⇌ 3-Oxostearoyl-[acp] + CO2 + ACP in the cytosol. 3-Oxoacyl-[Acyl-Carrier-Protein] Synthase Homolog (EC 2.3.1.-, 2.3.1.179, 2.3.1.41), encoded by cun:Cul210932_1825.
- Dodecanoyl-ACP + Malonyl-acyl-carrierprotein- ⇌ CO2 + 3-oxotetradecanoyl-acp + ACP in the cytosol. Beta-Ketoacyl-Acp Synthetase (EC 2.3.1.179, 2.3.1.180, 2.3.1.41), encoded by cun:Cul210932_1825.
- HMA + NADP ⇌ 3-oxotetradecanoyl-acp + NADPH in the cytosol. 3-Oxo-Meristoyl-[Acyl-Carrier Protein] Reductase (EC 1.1.1.100, 2.3.1.85, 2.3.1.86), encoded by magx:XM1_0973 or dwd:DSCW_59070 or pchi:PC41400_26420 or cun:Cul210932_1825.
- Decanoyl-ACP + Malonyl-acyl-carrierprotein- ⇌ CO2 + 3-oxododecanoyl-acp + ACP in the cytosol. 3-oxo-dodecanoyl-[acyl-carrier protein] synthase (EC 2.3.1.179, 2.3.1.180, 2.3.1.41), encoded by cun:Cul210932_1825.
- D-3-Hydroxydodecanoyl-[acp] + NADP ⇌ 3-oxododecanoyl-acp + NADPH in the cytosol. 3-Oxo-Dodecanoyl-[Acyl-Carrier Protein] Reductase (EC 1.1.1.100, 2.3.1.85, 2.3.1.86), encoded by magx:XM1_0973 or dwd:DSCW_59070 or pchi:PC41400_26420 or cun:Cul210932_1825.
- Octanoyl-ACP + Malonyl-acyl-carrierprotein- ⇌ CO2 + 3-oxodecanoyl-acp + ACP in the cytosol. 3-oxo-decanoyl-[acyl-carrier protein] synthase (EC 2.3.1.179, 2.3.1.180, 2.3.1.41), encoded by cun:Cul210932_1825.
- (R)-3-Hydroxydecanoyl-[acyl-carrier protein] + NADP ⇌ 3-oxodecanoyl-acp + NADPH + H+ in the cytosol. (3R)-3-Hydroxydecanoyl-[acyl-carrier-protein]:NADP+ oxidoreductase (EC 1.1.1.100, 2.3.1.85, 2.3.1.86), encoded by magx:XM1_0973 or dwd:DSCW_59070 or pchi:PC41400_26420 or cun:Cul210932_1825.
- Acetyl-CoA + ACP ⇌ CoA + Acetyl-ACP in the cytosol. 3-oxoacyl-[acyl-carrier-protein] synthase III, beta-ketoacyl-ACP synthase III / 3-ketoacyl-acyl carrier protein synthase III (KAS III) (EC 2.3.1.179, 2.3.1.180, 2.3.1.38), encoded by cun:Cul210932_1825.
- Butyryl-ACP + Malonyl-acyl-carrierprotein- ⇌ CO2 + 3-Oxohexanoyl-[acp] + ACP in the cytosol. 3-oxo-hexanoyl-[acyl-carrier protein] synthase (EC 2.3.1.179, 2.3.1.180, 2.3.1.41), encoded by cun:Cul210932_1825.
- D-3-Hydroxyhexanoyl-[acp] + NADP ⇌ 3-Oxohexanoyl-[acp] + NADPH in the cytosol. 3-Hydroxyhexanoyl-[Acyl-Carrier Protein] Reductase (EC 1.1.1.100, 2.3.1.85, 2.3.1.86), encoded by magx:XM1_0973 or dwd:DSCW_59070 or pchi:PC41400_26420 or cun:Cul210932_1825.
- H+ + Hexanoyl-ACP + Malonyl-acyl-carrierprotein- ⇌ CO2 + 3-oxooctanoyl-acp + ACP in the cytosol. 3-oxo-octanoyl-[acyl-carrier protein] synthase (EC 2.3.1.179, 2.3.1.180, 2.3.1.41), encoded by cun:Cul210932_1825.
- (R)-3-Hydroxyoctanoyl-[acyl-carrier protein] + NADP ⇌ 3-oxooctanoyl-acp + NADPH + H+ in the cytosol. (3R)-3-Hydroxyoctanoyl-[acyl-carrier-protein]:NADP+ oxidoreductase (EC 1.1.1.100, 2.3.1.85, 2.3.1.86), encoded by magx:XM1_0973 or dwd:DSCW_59070 or pchi:PC41400_26420 or cun:Cul210932_1825.
- H2O + Decanoyl-ACP ⇌ Decanoate + H+ + ACP in the cytosol. fatty-acyl-ACP hydrolase (EC 3.1.2.-, 3.1.2.14), no gene assigned.
- H2O + hexadecanoyl-acp ⇌ Palmitate + ACP in the cytosol. Oleoyl-[acyl-carrier-protein] hydrolase (EC 2.3.1.85, 3.1.2.14), no gene assigned.
- Palmitate + ATP + CoA → Palmitoyl-CoA + PPi + AMP + H+ in the cytosol. Acyl-Coenzyme A Ligase (EC 6.2.1.3), encoded by brad:BF49_3295 or cuc:CULC809_00299 or cue:CULC0102_1752.
- NAD + Dodecanoyl-ACP ⇌ (2E)-Dodecenoyl-[acp] + NADH + 2 H+ in the cytosol. Trans Dodec-2-Enoyl-[Acp] Reductase (EC 1.3.1.9, 2.3.1.86), encoded by cun:Cul210932_1825.
- D-3-Hydroxydodecanoyl-[acp] ⇌ H2O + (2E)-Dodecenoyl-[acp] in the cytosol. Fatty-Acid Synthase (EC 2.3.1.85, 2.3.1.86, 4.2.1.58), encoded by cun:Cul210932_1825.
- Decanoyl-ACP + NAD ⇌ (2E)-Decenoyl-[acp] + NADH + 2 H+ in the cytosol. 2enoyl-acp reductase (c10:0) (EC 1.3.1.9, 2.3.1.86), encoded by cun:Cul210932_1825.
- (R)-3-Hydroxydecanoyl-[acyl-carrier protein] ⇌ H2O + H+ + (2E)-Decenoyl-[acp] in the cytosol. Fatty-Acid Synthase (EC 2.3.1.85, 2.3.1.86, 4.2.1.58), encoded by cun:Cul210932_1825.
- (R)-3-Hydroxyoctanoyl-[acyl-carrier protein] ⇌ (2E)-Octenoyl-[acp] + H2O in the cytosol. Fatty-Acid Synthase (EC 2.3.1.85, 2.3.1.86, 4.2.1.58), encoded by cun:Cul210932_1825.
- NAD + Octanoyl-ACP ⇌ NADH + H+ + (2E)-Octenoyl-[acp] in the cytosol. Trans Oct-2-Enoyl-[Acp] Reductase (EC 1.3.1.9, 2.3.1.86), encoded by cun:Cul210932_1825.
- HMA ⇌ (2E)-Tetradecenoyl-[acp] + H2O in the cytosol. Fatty-Acid Synthase (EC 2.3.1.85, 2.3.1.86, 4.2.1.59), encoded by cun:Cul210932_1825.
- NAD + Myristoyl-ACP ⇌ NADH + 2 H+ + (2E)-Tetradecenoyl-[acp] in the cytosol. C-acyltransferase(decarboxylating, oxoacyl- and enoyl-reducing) (EC 1.3.1.9, 2.3.1.86), encoded by cun:Cul210932_1825.
- NAD + hexadecanoyl-acp ⇌ (2E)-Hexadecenoyl-[acp] + NADH + H+ in the cytosol. 2enoyl-acp reductase (c16:0) (EC 1.3.1.9, 2.3.1.86), encoded by cun:Cul210932_1825.
- 2 H+ + R-3-hydroxypalmitoyl-acyl-carrierprotein- ⇌ H2O + (2E)-Hexadecenoyl-[acp] in the cytosol. Fatty-Acid Synthase (EC 2.3.1.85, 2.3.1.86, 4.2.1.61), encoded by cun:Cul210932_1825.
- Hexanoyl-ACP + NAD ⇌ (2E)-Hexenoyl-[acp] + NADH + H+ in the cytosol. Trans Hex-2-Enoyl-[Acp]-Reductase (EC 1.3.1.9, 2.3.1.86), encoded by cun:Cul210932_1825.
- D-3-Hydroxyhexanoyl-[acp] ⇌ H2O + (2E)-Hexenoyl-[acp] in the cytosol. Fatty-Acid Synthase (EC 2.3.1.85, 2.3.1.86, 4.2.1.58), encoded by cun:Cul210932_1825.
- Butyryl-ACP + NAD ⇌ But-2-enoyl-[acyl-carrier protein] + NADH + 2 H+ in the cytosol. 2enoyl-acp reductase (c4:0) (EC 1.3.1.9, 2.3.1.86), encoded by cun:Cul210932_1825.
- (R)-3-Hydroxybutanoyl-[acyl-carrier protein] ⇌ H2O + But-2-enoyl-[acyl-carrier protein] in the cytosol. Crotonoyl-[Acyl-Carrier-Protein] Hydratase (EC 4.2.1.58), encoded by cun:Cul210932_1825.

Genes: brad:BF49_3295, cuc:CULC809_00299, cue:CULC0102_1752, lfr:LC40_0226, cun:Cul210932_0552, magx:XM1_0973, dwd:DSCW_59070, pchi:PC41400_26420, cun:Cul210932_1825